Fructose and mannose metabolism in Saccharomyces cerevisiae S288C
Subsystem of Model Exported from COBRA Toolbox (hongzhonglu/yeast_GEM_multi_omics_analysis), a genome-scale metabolic model of Saccharomyces cerevisiae S288C. It holds 8 reactions and 9 genes.

reaction | equation | compartment | EC | gene rule | PMID
r_0722: mannose-1-phosphate guanylyltransferase | D-mannose 1-phosphate + GTP + H+ => diphosphate + GDP-alpha-D-mannose | cytoplasm | - | PSA1 [YDL055C] | -
r_0902: phosphomannomutase | D-mannose 1-phosphate <=> D-mannose 6-phosphate | cytoplasm | - | SEC53 [YFL045C] | -
r_0723: mannose-6-phosphate isomerase | D-mannose 6-phosphate <=> D-fructose 6-phosphate | cytoplasm | - | PMI40 [YER003C] | -
r_0090: 6-phosphofructo-2-kinase | ATP + D-fructose 6-phosphate => ADP + beta-D-fructose 2,6-bisphosphate + H+ | cytoplasm | - | PFK26 [YIL107C] or PFK27 [YOL136C] | -
r_0448: fructose-2,6-bisphosphate 2-phosphatase | beta-D-fructose 2,6-bisphosphate + H2O => D-fructose 6-phosphate + phosphate | cytoplasm | - | YLR345W or FBP26 [YJL155C] | -
r_1797: fructose-1-phosphate kinase | ATP + D-fructose 1-phosphate => ADP + D-fructose 1,6-bisphosphate + H+ | cytoplasm | - | - | -
r_4282: ATP:D-fructose-6-phosphate 2-phosphotransferase | ATP + beta-D-Fructose 6-phosphate => ADP + beta-D-fructose 2,6-bisphosphate + H+ | cytoplasm | - | YLR345W | -
r_4748: D-glyceraldehyde kinase | ATP + D-glyceraldehyde => ADP + glyceraldehyde 3-phosphate + H+ | cytoplasm | - | DAK1 [YML070W] or DAK2 [YFL053W] | -